Generated by homology with MetaCyc database (JunGeng/Microbiota-D3): all-trans-farnesol biosynthesis
Organism: Fusobacterium mortiferum ATCC 9817
3 reactions and 2 genes.

1. geranyl pyrophosphate synthase;dimethylallyltransferase;geranylpyrophosphate synthase;geranyl diphosphate synthase;dimethylallyltranstransferase, EC 2.5.1.1
   dimethylallyl diphosphate + isopentenyl diphosphate -> geranyl diphosphate + diphosphate  (system)
   Genes: C4N19_RS05040

2. farnesyl diphosphate synthase;omega,E,E-farnesyl diphosphate synthase;farnesyl pyrophosphate synthase, EC 2.5.1.10
   isopentenyl diphosphate + geranyl diphosphate -> (2E,6E)-farnesyl diphosphate + diphosphate  (system)
   Genes: C4N19_RS05040

3. (E,E,)-farnesol synthase;(2E,6E)-farnesyl diphosphate phosphatase, EC 3.1.7.6
   (2E,6E)-farnesyl diphosphate + H2O -> (2E,6E)-farnesol + diphosphate  (system)
   Genes: C4N19_RS11685

Genes: C4N19_RS05040, C4N19_RS11685